L_lactis_310 (DriesClose/Validation-PaRMMoSaHN): wax esters biosynthesis II
Organism: an organism or community that the file does not name
33 reactions and 1 gene.

1. Butanoate:CoA ligase (AMP-forming), EC 6.2.1.2, 6.2.1.3
   ATP + CoA + Butyrate -> PPi + H+ + AMP + Butyryl-CoA  (cytosol)
   Genes: MAHDIM_04390

2. Palmitate:CoA ligase (AMP-forming), EC 6.2.1.2, 6.2.1.3
   ATP + CoA + Palmitate -> PPi + H+ + AMP + Palmitoyl-CoA  (cytosol)
   Genes: MAHDIM_04390

3. FACOAL140(ISO), EC 6.2.1.2, 6.2.1.3
   ATP + CoA + fa1 -> PPi + AMP + fa1coa  (cytosol)
   Genes: MAHDIM_04390

4. FACOAL150(anteiso), EC 6.2.1.2, 6.2.1.3
   ATP + CoA + fa4 -> PPi + AMP + fa4coa  (cytosol)
   Genes: MAHDIM_04390

5. FACOAL150(ISO), EC 6.2.1.2, 6.2.1.3
   ATP + CoA + fa3 -> PPi + AMP + fa3coa  (cytosol)
   Genes: MAHDIM_04390

6. FACOAL160(ISO), EC 6.2.1.2, 6.2.1.3
   ATP + CoA + fa6 -> PPi + AMP + fa6coa  (cytosol)
   Genes: MAHDIM_04390

7. FACOAL170(anteiso), EC 6.2.1.2, 6.2.1.3
   ATP + CoA + fa12 -> PPi + AMP + fa12coa  (cytosol)
   Genes: MAHDIM_04390

8. FACOAL170(ISO), EC 6.2.1.2, 6.2.1.3
   ATP + CoA + fa11 -> PPi + AMP + fa11coa  (cytosol)
   Genes: MAHDIM_04390

9. acyl-coenzyme A ligase, EC 6.2.1.2, 6.2.1.3
   ATP + CoA + Myristic acid -> PPi + H+ + AMP + Myristoyl-CoA  (cytosol)
   Genes: MAHDIM_04390

10. fatty-acid-CoA ligase (decanoate transport via vectoral Co-A coupling), EC 6.2.1.2, 6.2.1.3
   ATP [cytosol] + CoA [cytosol] + H+ [extracellular space] + Decanoate [extracellular space] -> PPi [cytosol] + 2 H+ [cytosol] + AMP [cytosol] + Decanoyl-CoA [cytosol]
   Genes: MAHDIM_04390

11. fatty-acid-CoA ligase (dodecanoate transport via vectoral Co-A coupling), EC 6.2.1.2, 6.2.1.3
   ATP [cytosol] + CoA [cytosol] + H+ [extracellular space] + ddca [extracellular space] -> PPi [cytosol] + 2 H+ [cytosol] + AMP [cytosol] + Lauroyl-CoA [cytosol]
   Genes: MAHDIM_04390

12. fatty-acid-CoA ligase (tetradecanoate transport via vectoral Co-A coupling), EC 6.2.1.2, 6.2.1.3
   ATP [cytosol] + CoA [cytosol] + H+ [extracellular space] + Myristic acid [extracellular space] -> PPi [cytosol] + 2 H+ [cytosol] + AMP [cytosol] + Myristoyl-CoA [cytosol]
   Genes: MAHDIM_04390

13. fatty-acid-CoA ligase (tetradecenoate transport via vectoral Co-A coupling), EC 6.2.1.2, 6.2.1.3
   ATP [cytosol] + CoA [cytosol] + H+ [extracellular space] + tetradecenoate [extracellular space] -> PPi [cytosol] + H+ [cytosol] + AMP [cytosol] + Tetradecenoyl-CoA [cytosol]
   Genes: MAHDIM_04390

14. fatty-acid-CoA ligase (hexadecanoate transport via vectoral Co-A coupling), EC 6.2.1.2, 6.2.1.3
   ATP [cytosol] + CoA [cytosol] + H+ [extracellular space] + Palmitate [extracellular space] -> PPi [cytosol] + 2 H+ [cytosol] + AMP [cytosol] + Palmitoyl-CoA [cytosol]
   Genes: MAHDIM_04390

15. fatty-acid-CoA ligase (hexadecenoate transport via vectoral Co-A coupling), EC 6.2.1.2, 6.2.1.3
   ATP [cytosol] + CoA [cytosol] + H+ [extracellular space] + hexadecenoate [extracellular space] -> PPi [cytosol] + H+ [cytosol] + AMP [cytosol] + Hexadecenoyl-CoA [cytosol]
   Genes: MAHDIM_04390

16. fatty-acid-CoA ligase (octadecanoate transport via vectoral Co-A coupling), EC 6.2.1.2, 6.2.1.3
   ATP [cytosol] + CoA [cytosol] + H+ [extracellular space] + ocdca [extracellular space] -> PPi [cytosol] + 2 H+ [cytosol] + AMP [cytosol] + strcoa [cytosol]
   Genes: MAHDIM_04390

17. fatty-acid-CoA ligase (octadecenoate transport via vectoral Co-A coupling), EC 6.2.1.2, 6.2.1.3
   ATP [cytosol] + CoA [cytosol] + H+ [extracellular space] + octadecenoate [extracellular space] -> PPi [cytosol] + H+ [cytosol] + AMP [cytosol] + Octadecenoyl-CoA [cytosol]
   Genes: MAHDIM_04390

18. fatty-acid-CoA ligase (hexanoate transport via vectoral Co-A coupling), EC 6.2.1.2, 6.2.1.3
   ATP [cytosol] + CoA [cytosol] + H+ [extracellular space] + Hexanoate [extracellular space] -> PPi [cytosol] + 2 H+ [cytosol] + AMP [cytosol] + Hexanoyl-CoA [cytosol]
   Genes: MAHDIM_04390

19. fatty-acid-CoA ligase (octanoate transport via vectoral Co-A coupling), EC 6.2.1.2, 6.2.1.3
   ATP [cytosol] + CoA [cytosol] + H+ [extracellular space] + octanoate [extracellular space] -> PPi [cytosol] + 2 H+ [cytosol] + AMP [cytosol] + Octanoyl-CoA [cytosol]
   Genes: MAHDIM_04390

20. octanoyl-CoA ligase, EC 6.2.1.2, 6.2.1.3
   ATP + CoA + octanoate -> PPi + H+ + AMP + Octanoyl-CoA  (cytosol)
   Genes: MAHDIM_04390

21. fatty-acid--CoA ligase (octadecynoate), EC 6.2.1.2, 6.2.1.3
   ATP + CoA + octadecynoate -> PPi + AMP + Octadecynoyl-CoA  (cytosol)
   Genes: MAHDIM_04390

22. acyl-coenzyme A ligase, EC 6.2.1.2, 6.2.1.3
   ATP + CoA + ocdca -> PPi + H+ + AMP + strcoa  (cytosol)
   Genes: MAHDIM_04390

23. acyl-coenzyme A ligase, EC 6.2.1.2, 6.2.1.3
   ATP + CoA + ddca -> PPi + H+ + AMP + Lauroyl-CoA  (cytosol)
   Genes: MAHDIM_04390

24. fatty-acid--CoA ligase (decanoate), peroxisomal, EC 6.2.1.2, 6.2.1.3
   ATP + CoA + Decanoate -> PPi + H+ + AMP + Decanoyl-CoA  (cytosol)
   Genes: MAHDIM_04390

25. fatty-acid--CoA ligase (Iso-C16:1), EC 6.2.1.2, 6.2.1.3
   ATP + CoA + Fatty acid (Iso-C16:1) <-> PPi + H+ + AMP + Iso-C16:1 CoA  (cytosol)
   Genes: MAHDIM_04390

26. fatty-acid--CoA ligase (anteiso-C17:1), EC 6.2.1.2, 6.2.1.3
   ATP + CoA + Fatty acid (Anteiso-C17:1) <-> PPi + H+ + AMP + Anteiso-C17:1 CoA  (cytosol)
   Genes: MAHDIM_04390

27. fatty-acid--CoA ligase (Iso-C17:1), EC 6.2.1.2, 6.2.1.3
   ATP + CoA + Fatty acid (Iso-C17:1) <-> PPi + H+ + AMP + Iso-C17:1 CoA  (cytosol)
   Genes: MAHDIM_04390

28. fatty-acid--CoA ligase (Iso-C14:0), EC 6.2.1.2, 6.2.1.3
   ATP + CoA + fa1 -> PPi + AMP + Iso-C14:0 CoA  (cytosol)
   Genes: MAHDIM_04390

29. fatty-acid--CoA ligase (anteiso-C15:0), EC 6.2.1.2, 6.2.1.3
   ATP + CoA + fa4 -> PPi + AMP + Anteiso-C15:0 CoA  (cytosol)
   Genes: MAHDIM_04390

30. fatty-acid--CoA ligase (Iso-C15:0), EC 6.2.1.2, 6.2.1.3
   ATP + CoA + fa3 -> PPi + AMP + Iso-C15:0 CoA  (cytosol)
   Genes: MAHDIM_04390

31. fatty-acid--CoA ligase (Iso-C16:0), EC 6.2.1.2, 6.2.1.3
   ATP + CoA + fa6 -> PPi + AMP + Iso-C16:0 CoA  (cytosol)
   Genes: MAHDIM_04390

32. fatty-acid--CoA ligase (Iso-C17:0), EC 6.2.1.2, 6.2.1.3
   ATP + CoA + fa11 -> PPi + AMP + Iso-C17:0 CoA  (cytosol)
   Genes: MAHDIM_04390

33. acyl coa transferase (c18:1(c9)), EC 6.2.1.2, 6.2.1.3
   ATP + CoA + Oleate -> PPi + H+ + AMP + cis-octadec-9-enoyl-coa  (cytosol)
   Genes: MAHDIM_04390